Phenylpropanoid biosynthesis in Saccharomyces cerevisiae S288C
Subsystem of The Consensus Genome-Scale Metabolic Model of Yeast (hongzhonglu/Unified_Yeast_GEMs_Database), a genome-scale metabolic model of Saccharomyces cerevisiae S288C. It holds 28 reactions and 31 genes.

reaction | equation | compartment | EC | gene rule | PMID
L-phenylalanine ammonia-lyase (trans-cinnamate-forming) | L-phenylalanine => ammonium + (E)-cinnamate | cytoplasm | 4.3.1.24, 4.3.1.25 | Saitoella_complicata@Seq_5207 or Botrytis_cinerea@Seq_8731 | -
trans-Cinnamate:CoA ligase (AMP-forming) | ATP + CoA + (E)-cinnamate => AMP + diphosphate + (E)-cinnamoyl-CoA | cytoplasm | 6.2.1.12 | Saitoella_complicata@Seq_2076 or Coccidioides_immitis@Seq_2083 or Aspergillus_nidulans@Seq_6278 or yHMPu5000035645_Yarrowia_divulgata@Seq_495 or Neurospora_crassa@Seq_4582 or Xylona_heveae@Seq_7674 or Candida_versatilis@Seq_2066 or Aspergillus_nidulans@Seq_10519 or Botrytis_cinerea@Seq_15110 or Aspergillus_nidulans@Seq_3785 or Fusarium_graminearum@Seq_316 or Coccidioides_immitis@Seq_7777 or Arthrobotrys_oligospora@Seq_1782 or Saitoella_complicata@Seq_6361 or Yarrowia_lipolytica@Seq_2595 or Aspergillus_nidulans@Seq_10195 or Coccidioides_immitis@Seq_4073 or Neurospora_crassa@Seq_8617 or Aspergillus_nidulans@Seq_1691 or Candida_versatilis@Seq_2347 | -
4-Coumarate:CoA ligase (AMP-forming) | ATP + CoA + trans-4-coumarate => AMP + diphosphate + 4-coumaroyl-CoA | cytoplasm | 6.2.1.12 | Saitoella_complicata@Seq_2076 or Coccidioides_immitis@Seq_2083 or Aspergillus_nidulans@Seq_6278 or yHMPu5000035645_Yarrowia_divulgata@Seq_495 or Neurospora_crassa@Seq_4582 or Xylona_heveae@Seq_7674 or Candida_versatilis@Seq_2066 or Aspergillus_nidulans@Seq_10519 or Botrytis_cinerea@Seq_15110 or Aspergillus_nidulans@Seq_3785 or Fusarium_graminearum@Seq_316 or Coccidioides_immitis@Seq_7777 or Arthrobotrys_oligospora@Seq_1782 or Saitoella_complicata@Seq_6361 or Yarrowia_lipolytica@Seq_2595 or Aspergillus_nidulans@Seq_10195 or Coccidioides_immitis@Seq_4073 or Neurospora_crassa@Seq_8617 or Aspergillus_nidulans@Seq_1691 or Candida_versatilis@Seq_2347 | -
4-Hydroxycinnamyl aldehyde:DP+ oxidoreductase (CoA-hydroxycinnamoylating) | H+ + NADPH + 4-coumaroyl-CoA => CoA + NADP(+) + (E)-4-coumaraldehyde | cytoplasm | 1.2.1.44 | Fusarium_graminearum@Seq_9545 or yHMPu5000035665_Middelhovenomyces_tepae@Seq_3271 | -
sinapoyl aldehyde:DP oxidoreductase | H2O + NADP(+) + (E)-sinapoyl aldehyde => 2 H+ + NADPH + sinapate | cytoplasm | 1.2.1.68 | Metschnikowia_matae_maris@Seq_4975 | -
Sinapate:CoA ligase (AMP-forming) | ATP + CoA + sinapate => AMP + diphosphate + sinapoyl-CoA | cytoplasm | 6.2.1.12 | Saitoella_complicata@Seq_2076 or Coccidioides_immitis@Seq_2083 or Aspergillus_nidulans@Seq_6278 or yHMPu5000035645_Yarrowia_divulgata@Seq_495 or Neurospora_crassa@Seq_4582 or Xylona_heveae@Seq_7674 or Candida_versatilis@Seq_2066 or Aspergillus_nidulans@Seq_10519 or Botrytis_cinerea@Seq_15110 or Aspergillus_nidulans@Seq_3785 or Fusarium_graminearum@Seq_316 or Coccidioides_immitis@Seq_7777 or Arthrobotrys_oligospora@Seq_1782 or Saitoella_complicata@Seq_6361 or Yarrowia_lipolytica@Seq_2595 or Aspergillus_nidulans@Seq_10195 or Coccidioides_immitis@Seq_4073 or Neurospora_crassa@Seq_8617 or Aspergillus_nidulans@Seq_1691 or Candida_versatilis@Seq_2347 | -
sinapoyl aldehyde:DP+ oxidoreductase (CoA-sinapoylating) | H+ + NADPH + sinapoyl-CoA <=> CoA + NADP(+) + (E)-sinapoyl aldehyde | cytoplasm | 1.2.1.44 | Fusarium_graminearum@Seq_9545 or yHMPu5000035665_Middelhovenomyces_tepae@Seq_3271 | -
Coniferyl aldehyde:DP oxidoreductase | H2O + NADP(+) + (E)-coniferyl aldehyde <=> 2 H+ + NADPH + ferulate | cytoplasm | 1.2.1.68 | Metschnikowia_matae_maris@Seq_4975 | -
Ferulate:CoA ligase (AMP-forming) | ATP + CoA + ferulate => AMP + diphosphate + feruloyl-CoA | cytoplasm | 6.2.1.12, 6.2.1.34 | Saitoella_complicata@Seq_2076 or Coccidioides_immitis@Seq_2083 or Aspergillus_nidulans@Seq_6278 or yHMPu5000035645_Yarrowia_divulgata@Seq_495 or Neurospora_crassa@Seq_4582 or Xylona_heveae@Seq_7674 or Candida_versatilis@Seq_2066 or Aspergillus_nidulans@Seq_10519 or Botrytis_cinerea@Seq_15110 or Aspergillus_nidulans@Seq_3785 or Fusarium_graminearum@Seq_316 or Coccidioides_immitis@Seq_7777 or Arthrobotrys_oligospora@Seq_1782 or Saitoella_complicata@Seq_6361 or Yarrowia_lipolytica@Seq_2595 or Aspergillus_nidulans@Seq_10195 or Coccidioides_immitis@Seq_4073 or Neurospora_crassa@Seq_8617 or Aspergillus_nidulans@Seq_1691 or Candida_versatilis@Seq_2347 | -
Coniferyl aldehyde:DP+ oxidoreductase (CoA-feruloylating) | H+ + NADPH + feruloyl-CoA => CoA + NADP(+) + (E)-coniferyl aldehyde | cytoplasm | 1.2.1.44 | Fusarium_graminearum@Seq_9545 or yHMPu5000035665_Middelhovenomyces_tepae@Seq_3271 | -
Caffeic aldehyde:DP+ oxidoreductase (CoA-caffeoylating) | H+ + NADPH + caffeoyl-CoA <=> CoA + NADP(+) + (E)-caffeyl aldehyde | cytoplasm | 1.2.1.44 | Fusarium_graminearum@Seq_9545 or yHMPu5000035665_Middelhovenomyces_tepae@Seq_3271 | -
cinnamaldehyde:DP+ oxidoreductase (CoA-cinnamoylating) | H+ + NADPH + 5-hydroxyferuloyl-CoA <=> CoA + NADP(+) + (E)-5-hydroxyconiferaldehyde | cytoplasm | 1.2.1.44 | Fusarium_graminearum@Seq_9545 or yHMPu5000035665_Middelhovenomyces_tepae@Seq_3271 | -
cinnamyl-alcohol:DP+ oxidoreductase | H+ + NADPH + (E)-5-hydroxyconiferaldehyde <=> NADP(+) + (E)-5-hydroxyconiferyl alcohol | cytoplasm | 1.1.1.195 | yHMPu5000034760_Lipomyces_kononenkoae@Seq_5124 | -
cinnamyl-alcohol:DP+ oxidoreductase | NADP(+) + (E)-caffeyl alcohol <=> H+ + NADPH + (E)-caffeyl aldehyde | cytoplasm | 1.1.1.195 | yHMPu5000034760_Lipomyces_kononenkoae@Seq_5124 | -
"caffeic aldehyde:3,4-dihydroxy-trans-cinnamate 3-O-methyltransferase" | H+ + S-adenosyl-L-homocysteine + (E)-coniferyl aldehyde <=> S-adenosyl-L-methionine + (E)-caffeyl aldehyde | cytoplasm | 2.1.1.68 | Aspergillus_nidulans@Seq_1780 | -
"S-Adenosyl-L-methionine:3,4-dihydroxy-trans-cinnamate 3-O-methyltransferase" | S-adenosyl-L-methionine + 5-hydroxyferulic acid => H+ + S-adenosyl-L-homocysteine + sinapate | cytoplasm | 2.1.1.68 | Aspergillus_nidulans@Seq_1780 | -
"S-adenosyl-L-methionine:3,4-dihydroxy-trans-cinnamate 3-O-methyltransferase" | S-adenosyl-L-methionine + (E)-caffeyl alcohol <=> H+ + S-adenosyl-L-homocysteine + (E)-coniferol | cytoplasm | 2.1.1.68 | Aspergillus_nidulans@Seq_1780 | -
"S-adenosyl-L-methionine:3,4-dihydroxy-trans-cinnamate 3-O-methyltransferase" | S-adenosyl-L-methionine + (E)-5-hydroxyconiferyl alcohol <=> H+ + S-adenosyl-L-homocysteine + (E)-sinapyl alcohol | cytoplasm | 2.1.1.68 | Aspergillus_nidulans@Seq_1780 | -
sinapoyl aldehyde:D oxidoreductase | H2O + NAD + (E)-sinapoyl aldehyde <=> 2 H+ + NADH + sinapate | cytoplasm | 1.2.1.68 | Metschnikowia_matae_maris@Seq_4975 | -
"S-Adenosyl-L-methionine:3,4-dihydroxy-trans-cinnamate 3-O-methyltransferase" | S-adenosyl-L-methionine + trans-caffeate => H+ + S-adenosyl-L-homocysteine + ferulate | cytoplasm | 2.1.1.68 | Aspergillus_nidulans@Seq_1780 | -
Coniferyl aldehyde:D oxidoreductase | H2O + NAD + (E)-coniferyl aldehyde <=> 2 H+ + NADH + ferulate | cytoplasm | 1.2.1.68 | Metschnikowia_matae_maris@Seq_4975 | -
"S-adenosyl-L-methionine:3,4-dihydroxy-trans-cinnamate 3-O-methyltransferase" | S-adenosyl-L-methionine + (E)-5-hydroxyconiferaldehyde => H+ + S-adenosyl-L-homocysteine + (E)-sinapoyl aldehyde | cytoplasm | 2.1.1.68 | Aspergillus_nidulans@Seq_1780 | -
Sinapyl alcohol:DP+ oxidoreductase | H+ + NADPH + (E)-sinapoyl aldehyde => NADP(+) + (E)-sinapyl alcohol | cytoplasm | 1.1.1.195 | yHMPu5000034760_Lipomyces_kononenkoae@Seq_5124 or Botrytis_cinerea@Seq_13750 or yHAB164_Kazachstania_aerobia@Seq_2461 | -
S-Adenosyl-L-methionine:caffeoyl-CoA 3-O-methyltransferase | S-adenosyl-L-methionine + caffeoyl-CoA => H+ + S-adenosyl-L-homocysteine + feruloyl-CoA | cytoplasm | 2.1.1.104 | Arxula_adeninivorans@Seq_5436 | -
S-adenosyl-L-methionine:caffeoyl-CoA 3-O-methyltransferase | S-adenosyl-L-methionine + 5-hydroxyferuloyl-CoA => H+ + S-adenosyl-L-homocysteine + sinapoyl-CoA | cytoplasm | 2.1.1.104 | Arxula_adeninivorans@Seq_5436 | -
coniferyl alcohol:DP+ oxidoreductase | H+ + NADPH + (E)-coniferyl aldehyde => NADP(+) + (E)-coniferol | cytoplasm | 1.1.1.194, 1.1.1.195 | yHMPu5000034760_Lipomyces_kononenkoae@Seq_5124 or yHMPu5000034623_Pichia_norvegensis@Seq_2566 | -
"Caffeate:CoA ligase (AMP-forming);3,4-Dihydroxy-trans-cinnamate:CoA ligase (AMP-forming)" | ATP + CoA + trans-caffeate => AMP + diphosphate + caffeoyl-CoA | cytoplasm | 6.2.1.12 | Saitoella_complicata@Seq_2076 or Coccidioides_immitis@Seq_2083 or Aspergillus_nidulans@Seq_6278 or yHMPu5000035645_Yarrowia_divulgata@Seq_495 or Neurospora_crassa@Seq_4582 or Xylona_heveae@Seq_7674 or Candida_versatilis@Seq_2066 or Aspergillus_nidulans@Seq_10519 or Botrytis_cinerea@Seq_15110 or Aspergillus_nidulans@Seq_3785 or Fusarium_graminearum@Seq_316 or Coccidioides_immitis@Seq_7777 or Arthrobotrys_oligospora@Seq_1782 or Saitoella_complicata@Seq_6361 or Yarrowia_lipolytica@Seq_2595 or Aspergillus_nidulans@Seq_10195 or Coccidioides_immitis@Seq_4073 or Neurospora_crassa@Seq_8617 or Aspergillus_nidulans@Seq_1691 or Candida_versatilis@Seq_2347 | -
4-coumarate:CoA ligase (AMP-forming) | ATP + CoA + 5-hydroxyferulic acid => AMP + diphosphate + 5-hydroxyferuloyl-CoA | cytoplasm | 6.2.1.12 | Saitoella_complicata@Seq_2076 or Coccidioides_immitis@Seq_2083 or Aspergillus_nidulans@Seq_6278 or yHMPu5000035645_Yarrowia_divulgata@Seq_495 or Neurospora_crassa@Seq_4582 or Xylona_heveae@Seq_7674 or Candida_versatilis@Seq_2066 or Aspergillus_nidulans@Seq_10519 or Botrytis_cinerea@Seq_15110 or Aspergillus_nidulans@Seq_3785 or Fusarium_graminearum@Seq_316 or Coccidioides_immitis@Seq_7777 or Arthrobotrys_oligospora@Seq_1782 or Saitoella_complicata@Seq_6361 or Yarrowia_lipolytica@Seq_2595 or Aspergillus_nidulans@Seq_10195 or Coccidioides_immitis@Seq_4073 or Neurospora_crassa@Seq_8617 or Aspergillus_nidulans@Seq_1691 or Candida_versatilis@Seq_2347 | -